One subsystem of GCA_000156175.1 (dienerlab/2026_strain_course), a genome-scale metabolic model of an organism or community that the file does not name: 3 reactions and 1 gene.

reaction | equation | compartment | EC | gene rule | PMID
ATP:butanoate 1-phosphotransferase | ATP + Butyrate <=> ADP + Butanoylphosphate | cytosol | 2.7.2.7, 2.7.2.1, 2.7.2.15, 2.7.2.14 | GG692710_1_51 | -
ATP:branched-chain-fatty-acid 1-phosphotransferase | H+ + ATP + Isobutyrate <=> ADP + 2-Methylpropionyl phosphate | cytosol | 2.7.2.7, 2.7.2.1, 2.7.2.15, 2.7.2.14 | GG692710_1_51 | -
pyruvate ferredoxin oxidoreductase | H+ + CO2 + Acetyl-CoA + 2 Reducedferredoxin <=> Pyruvate + CoA + 2 Oxidizedferredoxin | cytosol | 1.2.7.1 | - | -

Subsystem: pyruvate fermentation to butanoate